One subsystem of Path2Models BMID000000141942, a genome-scale metabolic model of Xanthomonas campestris pv. campestris (strain 8004): 42 reactions and 63 genes.
The model assigns no subsystems; reactions are grouped by the KEGG pathway of their KEGG reaction, so a group may be only a fragment of its pathway. Arrows are two-way because the pipeline did not curate directions.

1. Acetyl-CoA:acetyl-CoA C-acetyltransferase, EC 2.3.1.16, 2.3.1.9
   CoA + acetoacetyl-CoA(4-) <=> 2 acetyl-CoA(4-)  (intracellular)
   Genes: XC_0204 or XC_2943
   KEGG R00238

2. acetyl-CoA:enzyme N6-(dihydrolipoyl)lysine S-acetyltransferase, EC 2.3.1.12
   dihydrolipoylprotein + acetyl-CoA(4-) <=> CoA + [Dihydrolipoyllysine-residue acetyltransferase] S-acetyldihydrolipoyllysine  (intracellular)
   Genes: XC_0441 or XC_3691 or XC_0443 or XC_0444 or XC_0588 or XC_2751 or XC_3689
   KEGG R02569

3. R03270, EC 1.2.4.1
   H(+) + [Dihydrolipoyllysine-residue acetyltransferase] S-acetyldihydrolipoyllysine + Thiamine diphosphate <=> 2-Hydroxyethyl-ThPP + Enzyme N6-(lipoyl)lysine  (intracellular)
   Genes: XC_0443 or XC_0444 or XC_0588 or XC_0441 or XC_2751 or XC_3689 or XC_3691
   KEGG R03270

4. pyruvate:thiamin diphosphate acetaldehydetransferase (decarboxylating), EC 1.2.4.1, 2.2.1.6, 4.1.1.1
   H(+) + H(+) + pyruvate + Thiamine diphosphate <=> CO(2) + 2-Hydroxyethyl-ThPP  (intracellular)
   Genes: XC_0443 or XC_0444 or XC_0588 or XC_0839 or XC_0840 or XC_0441 or XC_2751 or XC_3689 or XC_3691 or MetaCyc_GCQG_213_MONOMER or MetaCyc_GCQG_440_MONOMER or MetaCyc_GCQG_441_MONOMER or MetaCyc_GCQG_587_MONOMER
   KEGG R00014

5. phosphate:oxaloacetate carboxy-lyase (adding phosphate;phosphoenolpyruvate-forming), EC 4.1.1.31
   H(+) + oxaloacetate + phosphate <=> CO(2) + H2O + phosphoenolpyruvate  (intracellular)
   Genes: XC_3479
   KEGG R00345

6. (S)-Malate:NADP+ oxidoreductase(oxaloacetate-decarboxylating), EC 1.1.1.38, 1.1.1.39, 1.1.1.40, 4.1.1.3
   CO(2) + pyruvate + NADPH <=> NADP(+) + (S)-malate  (intracellular)
   Genes: XC_0821 or MetaCyc_GCQG_819_MONOMER
   KEGG R00216

7. (S)-malate hydro-lyase (fumarate-forming), EC 4.2.1.2
   H2O + fumarate(2-) <=> (S)-malate  (intracellular)
   Genes: XC_2742 or XC_2822 or MetaCyc_GCQG_2836_MONOMER or MetaCyc_GCQG_2755_MONOMER
   KEGG R01082

8. (S)-malate:NAD+ oxidoreductase, EC 1.1.1.299, 1.1.1.37, 1.1.1.38
   H(+) + NADH(2-) + oxaloacetate <=> NAD(+) + (S)-malate  (intracellular)
   Genes: XC_3307 or MetaCyc_GCQG_3330_MONOMER
   KEGG R00342

9. acetyl-CoA:glyoxylate C-acetyltransferase (thioester-hydrolysing, carboxymethyl-forming), EC 2.3.3.9, 4.1.3.2
   H2O + acetyl-CoA(4-) + glyoxylate <=> H(+) + CoA + (S)-malate  (intracellular)
   Genes: XC_0247 or MetaCyc_GCQG_244_MONOMER
   KEGG R00472

10. (S)-malate:NAD+ oxidoreductase (decarboxylating), EC 1.1.1.38, 1.1.1.39, 1.1.1.40, 4.1.1.3
   NAD(+) + (S)-malate <=> NADH(2-) + CO(2) + pyruvate  (intracellular)
   Genes: XC_0821 or MetaCyc_GCQG_819_MONOMER
   KEGG R00214

11. pyruvate:ubiquinone oxidoreductase, EC 1.2.5.1
   H2O + pyruvate + Ubiquinone <=> CO(2) + acetate + Ubiquinol  (intracellular)
   Genes: XC_0216
   KEGG R03145

12. Acetaldehyde:NAD+ oxidoreductase, EC 1.17.1.4, 1.2.1.18, 1.2.1.19, 1.2.1.21, 1.2.1.22, 1.2.1.24, 1.2.1.28, 1.2.1.3, 1.2.1.31, 1.2.1.32, 1.2.1.36, 1.2.1.39, 1.2.1.41, 1.2.1.46, 1.2.1.47, 1.2.1.48, 1.2.1.5, 1.2.1.69, 1.2.1.8, 1.5.1.12
   H2O + acetaldehyde + NAD(+) <=> 2 H(+) + NADH(2-) + acetate  (intracellular)
   Genes: XC_0104 or XC_2445 or XC_3421 or MetaCyc_GCQG_2452_MONOMER or MetaCyc_GCQG_3449_MONOMER
   KEGG R00710

13. ATP:acetate adenylyltransferase, EC 6.2.1.1
   H(+) + acetate + ATP <=> diphosphate(3-) + acetyl AMP  (intracellular)
   Genes: XC_4149
   KEGG R00316

14. acetyl adenylate:CoA acetyltransferase, EC 6.2.1.1
   H(+) + AMP + acetyl-CoA(4-) <=> CoA + acetyl AMP  (intracellular)
   Genes: XC_4149
   KEGG R00236

15. Acetaldehyde:NADP+ oxidoreductase, EC 1.2.1.3, 1.2.1.4, 1.2.1.5
   H2O + NADP(+) + acetaldehyde <=> 2 H(+) + acetate + NADPH  (intracellular)
   Genes: XC_0104 or XC_2445 or XC_3421
   KEGG R00711

16. Acetyl phosphate phosphohydrolase, EC 3.6.1.7
   H2O + acetyl phosphate(2-) <=> H(+) + acetate + phosphate  (intracellular)
   Genes: XC_3368
   KEGG R00317

17. Acetate:CoA ligase (ADP-forming), EC 6.2.1.13
   CoA + acetate + ATP <=> acetyl-CoA(4-) + ADP + phosphate  (intracellular)
   Genes: XC_4149
   KEGG R00229

18. acetyl-CoA:3-methyl-2-oxobutanoate C-acetyltransferase (thioester-hydrolysing, carboxymethyl-forming), EC 2.3.3.13, 4.1.3.12
   H2O + acetyl-CoA(4-) + 3-methyl-2-oxobutanoate <=> H(+) + CoA + (2S)-2-isopropylmalate(2-)  (intracellular)
   Genes: XC_0837 or MetaCyc_GCQG_835_MONOMER
   KEGG R01213

19. Acetyl-CoA:carbon-dioxide ligase (ADP-forming), EC 6.4.1.2
   H(+) + malonyl-CoA(5-) + ADP + phosphate <=> acetyl-CoA(4-) + ATP + bicarbonate  (intracellular)
   Genes: XC_0527 or XC_0529 or XC_1578 or XC_2881
   KEGG R00742

20. Pyruvate:carbon-dioxide ligase (ADP-forming), EC 6.4.1.1
   pyruvate + ATP + bicarbonate <=> H(+) + oxaloacetate + ADP + phosphate  (intracellular)
   Genes: MetaCyc_GCQG_526_MONOMER
   KEGG R00344

21. (S)-Lactate:oxaloacetate oxidoreductase, EC 1.1.99.7
   pyruvate + (S)-malate <=> (S)-lactate + oxaloacetate  (intracellular)
   Genes: XC_0110
   KEGG R01447

22. (S)-Lactate:ferricytochrome-c 2-oxidoreductase, EC 1.1.2.3
   2 H(+) + pyruvate + 2 ferrocytochrome c <=> (S)-lactate + 2 ferricytochrome c  (intracellular)
   Genes: XC_0110
   KEGG R00196

23. (S)-Lactate:NAD+ oxidoreductase, EC 1.1.1.27
   H(+) + NADH(2-) + pyruvate <=> (S)-lactate + NAD(+)  (intracellular)
   Genes: XC_0110
   KEGG R00703

24. (S)-lactaldehyde:NAD+ oxidoreductase, EC 1.2.1.-, 1.2.1.21, 1.2.1.22
   H2O + (S)-lactaldehyde + NAD(+) <=> 2 H(+) + NADH(2-) + (S)-lactate  (intracellular)
   KEGG R01446

25. enzyme N6-(dihydrolipoyl)lysine:NAD+ oxidoreductase, EC 1.8.1.4
   H(+) + NADH(2-) + Enzyme N6-(lipoyl)lysine <=> dihydrolipoylprotein + NAD(+)  (intracellular)
   Genes: XC_2751 or XC_3689 or XC_2749 or XC_2750 or XC_0441 or XC_0443 or XC_0444 or XC_0588 or XC_3691
   KEGG R07618

26. (R)-Lactate:NAD+ oxidoreductase, EC 1.1.1.28
   H(+) + NADH(2-) + pyruvate <=> (R)-lactate + NAD(+)  (intracellular)
   Genes: XC_3526 or MetaCyc_GCQG_3553_MONOMER
   KEGG R00704

27. (R)-S-Lactoylglutathione hydrolase, EC 3.1.2.6
   H(+) + (R)-lactate + glutathione <=> (R)-S-lactoylglutathionate(1-) + H2O  (intracellular)
   Genes: XC_3258 or MetaCyc_GCQG_3273_MONOMER
   KEGG R01736

28. (R)-S-Lactoylglutathione methylglyoxal-lyase (isomerizing), EC 4.4.1.5
   methylglyoxal + glutathione <=> (R)-S-lactoylglutathionate(1-)  (intracellular)
   Genes: XC_3658 or MetaCyc_GCQG_199_MONOMER or MetaCyc_GCQG_2911_MONOMER or MetaCyc_GCQG_3683_MONOMER
   KEGG R02530

29. acetaldehyde:NAD+ oxidoreductase (CoA-acetylating), EC 1.2.1.10
   H(+) + NADH(2-) + acetyl-CoA(4-) <=> CoA + acetaldehyde + NAD(+)  (intracellular)
   Genes: MetaCyc_GCQG_2452_MONOMER or MetaCyc_GCQG_3449_MONOMER
   KEGG R00228

30. ATP:oxaloacetate carboxy-lyase (transphosphorylating;phosphoenolpyruvate-forming), EC 4.1.1.49
   CO(2) + ADP + phosphoenolpyruvate <=> ATP + oxaloacetate  (intracellular)
   Genes: XC_3479
   KEGG R00341

31. GTP:oxaloacetate carboxy-lyase (adding GTP;phosphoenolpyruvate-forming), EC 4.1.1.32
   H(+) + oxaloacetate + GTP <=> CO(2) + GDP(2-) + phosphoenolpyruvate  (intracellular)
   Genes: XC_3479
   KEGG R00431

32. pyruvate:ferredoxin 2-oxidoreductase (CoA-acetylating), EC 1.2.7.-, 1.2.7.1
   H(+) + CO(2) + reduced ferredoxin + acetyl-CoA(4-) <=> CoA + oxidized ferredoxin + pyruvate  (intracellular)
   Genes: XC_0441 or XC_0443 or XC_0444 or XC_0588 or XC_2751 or XC_3689 or XC_3691
   KEGG R01196

33. ATP:pyruvate 2-O-phosphotransferase, EC 2.7.1.40
   pyruvate + ATP <=> H(+) + ADP + phosphoenolpyruvate  (intracellular)
   Genes: XC_0978 or XC_2203 or XC_1952 or MetaCyc_GCQG_976_MONOMER
   KEGG R00200

34. ATP:pyruvate,water phosphotransferase, EC 2.7.9.2
   H2O + pyruvate + ATP <=> 2 H(+) + AMP + phosphoenolpyruvate + phosphate  (intracellular)
   Genes: XC_1952 or XC_0978 or MetaCyc_GCQG_1956_MONOMER
   KEGG R00199

35. NTP:pyruvate O2-phosphotransferase, EC 2.7.1.40
   pyruvate + ribonucleoside triphosphate <=> ribonucleoside diphosphate + phosphoenolpyruvate  (intracellular)
   Genes: XC_0978 or XC_1952
   KEGG R02320

36. ITP:oxaloacetate carboxy-lyase (adding ITP; phosphoenolpyruvate-forming), EC 4.1.1.32, 4.1.1.49
   H(+) + CO(2) + phosphoenolpyruvate + IDP <=> ITP(3-) + oxaloacetate  (intracellular)
   Genes: XC_3479
   KEGG R00726

37. (S)-malate:NADP+ oxidoreductase, EC 1.1.1.299, 1.1.1.82
   H(+) + oxaloacetate + NADPH <=> NADP(+) + (S)-malate  (intracellular)
   Genes: XC_3307
   KEGG R00343

38. oxaloacetate carboxy-lyase (pyruvate-forming), EC 1.1.1.38, 1.1.1.40, 4.1.1.-, 4.1.1.3
   H(+) + oxaloacetate <=> CO(2) + pyruvate  (intracellular)
   Genes: MetaCyc_GCQG_4151_MONOMER
   KEGG R00217, R00219

39. Acetyl-CoA:formate C-acetyltransferase, EC 1.97.1.4, 2.3.1.54
   CoA + pyruvate <=> acetyl-CoA(4-) + formate  (intracellular)
   Genes: XC_0441 or XC_0443 or XC_0444 or XC_0588 or XC_2751 or XC_3689 or XC_3691
   KEGG R00212

40. acetyl-CoA:phosphate acetyltransferase, EC 2.3.1.8
   CoA + acetyl phosphate(2-) <=> acetyl-CoA(4-) + phosphate  (intracellular)
   Genes: MetaCyc_GCQG_819_MONOMER
   KEGG R00230

41. ATP:acetate phosphotransferase, EC 2.7.2.1, 2.7.2.15
   acetyl phosphate(2-) + ADP <=> acetate + ATP  (intracellular)
   Genes: MetaCyc_GCQG_3120_MONOMER
   KEGG R00315

42. Succinate:ubiquinone oxidoreductase, EC 1.3.5.1
   succinate(2-) + Ubiquinone <=> Ubiquinol + fumarate(2-)  (intracellular)
   Genes: XC_1981 or XC_1982 or XC_1983 or XC_1985
   KEGG R02164

Subsystem: Pyruvate metabolism